Organism: Homo sapiens
Category: Metabolic

Summary:
A triglyceride (TG, triacylglycerol, TAG, or triacylglyceride) is an ester derived from glycerol and three fatty acids. Triglycerides are the main constituents of body fat in humans and other animals, as well as vegetable fat. They are also present in the blood to enable the bidirectional transference of adipose fat and blood glucose from the liver, and are a major component of human skin oils. (Wikipedia) De novo biosynthesis of triglycerides is also known as the phosphatidic acid pathway, and it is mainly associated with the liver and adipose tissue. All membrane-localized enzymes are coloured dark green in the image. First, dihydroxyacetone phosphate (or glycerone phosphate) from glycolysis is used by the cytosolic enzyme glycerol-3-phosphate dehydrogenase [NAD(+)] to synthesize sn-glycerol 3-phosphate. Second, the mitochondrial outer membrane enzyme glycerol-3-phosphate acyltransferase esterifies an acyl-group to the sn-1 position of sn-glycerol 3-phosphate to form 1-acyl-sn-glycerol 3-phosphate (lysophosphatidic acid or LPA). The next three steps are localized to the endoplasmic reticulum membrane. The enzyme 1-acyl-sn-glycerol-3-phosphate acyltransferase converts LPA into phosphatidic acid (1,2-diacyl-sn-glycerol 3-phosphate) by esterifying an acyl-group to the sn-2 position of the glycerol backbone. Next, magnesium-dependent phosphatidate phosphatase catalyzes the conversion of phosphatidic acid into diacylglycerol. Last, the enzyme diacylglycerol O-acyltransferase synthesizes triacylglycerol from diacylglycerol and a fatty acyl-CoA.

Reactions and transport:
1. NADH + Dihydroxyacetone phosphate + Hydrogen Ion => NAD + Glycerol 3-phosphate; catalyst: Glycerol-3-phosphate dehydrogenase [NAD(+)], cytoplasmic (GPD1)
2. Isoheneicosanoyl-CoA + Glycerol 3-phosphate => Coenzyme A + LPA(i-21:0/0:0); catalyst: Glycerol-3-phosphate acyltransferase 1, mitochondrial (GPAM)
3. LPA(i-21:0/0:0) + Isodocosanoyl-CoA => Coenzyme A + PA(i-21:0/i-22:0); catalyst: 1-acyl-sn-glycerol-3-phosphate acyltransferase alpha (AGPAT1)
4. Water + PA(i-21:0/i-22:0) => DG(i-21:0/i-22:0/0:0) + Phosphate; catalyst: Phosphatidate phosphatase LPIN1 (LPIN1)
5. DG(i-21:0/i-22:0/0:0) + Isotetradecanoyl-CoA => TG(i-21:0/i-22:0/i-14:0) + Coenzyme A; catalyst: Diacylglycerol O-acyltransferase 1 (DGAT1)

Linked pathways:
Glycolysis via Dihydroxyacetone phosphate

Proteins:
Glycerol-3-phosphate acyltransferase 1, mitochondrial (GPAM, Q9HCL2); Glycerol-3-phosphate dehydrogenase [NAD(+)], cytoplasmic (GPD1, P21695); 1-acyl-sn-glycerol-3-phosphate acyltransferase alpha (AGPAT1, Q99943); Diacylglycerol O-acyltransferase 1 (DGAT1, O75907); Phosphatidate phosphatase LPIN1 (LPIN1, Q14693)

Metabolites:
Coenzyme A; DG(i-21:0/i-22:0/0:0); Dihydroxyacetone phosphate; Glycerol 3-phosphate; Hydrogen Ion; Isodocosanoyl-CoA; Isoheneicosanoyl-CoA; Isotetradecanoyl-CoA; LPA(i-21:0/0:0); NAD; NADH; PA(i-21:0/i-22:0); Phosphate; TG(i-21:0/i-22:0/i-14:0); Water

References:
PMID 18238778, PMID 21873652, PMID 16214399, PMID 8944226, PMID 24549054, PMID 7772607, PMID 14702039, PMID 17974005

Pathway: De Novo Triacylglycerol Biosynthesis TG(i-21:0/i-22:0/i-14:0) (SMP0041541, PW042445)